Phosphatidylethanolamine Biosynthesis PE(16:1(9Z)/20:4(8Z,11Z,14Z,17Z)) (SMP0015189, PW016061)

Organism: Homo sapiens
Category: Metabolite Pathway / Metabolic

Summary
Phosphatidylethanolamines (PE) are a class of phospholipids that incorporate a phosphoric acid headgroup into a diacylglycerol backbone. They are the second most abundant phospholipid in eukaryotic cell membranes, and contrary to phosphatidylcholine, it is concentrated with phosphatidylserine in the cell membrane's inner leaflet. In Homo sapiens, there exist two phosphatidylethanolamine biosynthesis pathways. In the visualization, all enzymes that are dark green in colour are membrane-localized. The first pathway synthesizes phosphatidylethanolamine from ethanolamine via the Kennedy pathway. First, the cytosol-localized enzyme choline/ethanolamine kinase catalyzes the conversion of choline into phosphocholine. Second, choline-phosphate cytidylyltransferase, localized to the endoplasmic reticulum membrane, catalyzes the conversion of phosphocholine to CDP-choline. Last, choline/ethanolaminephosphotransferase catalyzes phosphatidylcholine biosynthesis from CDP-choline. It requires either magnesium or manganese ions as cofactors. Phosphatidylethanolamine is also synthesized from phosphatidylserine at the mitochondrial inner membrane by phosphatidylserine decarboxylase. Phosphatidylserine, itself, is synthesized using a base-exchange reaction with phosphatidylcholine. This reaction is catalyzed by phosphatidylserine synthase which is located in the endoplasmic reticulum membrane.

Reactions and transport
1. PC(16:1(9Z)/20:4(8Z,11Z,14Z,17Z)) + L-Serine => PS(16:1(9Z)/20:4(8Z,11Z,14Z,17Z)) + Choline; catalysed by Phosphatidylserine synthase 1 (PTDSS1); EC 2.7.8.-
2. PS(16:1(9Z)/20:4(8Z,11Z,14Z,17Z)) => Carbon dioxide + PE(16:1(9Z)/20:4(8Z,11Z,14Z,17Z)); catalysed by Phosphatidylserine decarboxylase proenzyme (PISD)
3. Ethanolamine + Adenosine triphosphate => Adenosine diphosphate + Hydrogen Ion + O-Phosphoethanolamine; catalysed by Choline kinase alpha (CHKA); EC 2.7.1.82
4. Cytidine triphosphate + O-Phosphoethanolamine => CDP-Ethanolamine + Pyrophosphate; catalysed by Ethanolamine-phosphate cytidylyltransferase (PCYT2); EC 2.7.7.14
5. CDP-Ethanolamine + DG(16:1(9Z)/20:4(8Z,11Z,14Z,17Z)/0:0) => Cytidine monophosphate + PE(16:1(9Z)/20:4(8Z,11Z,14Z,17Z)); catalysed by Choline/ethanolaminephosphotransferase 1 (CEPT1)

Linked pathways
Phosphatidylcholine Biosynthesis via PC(16:1(9Z)/20:4(8Z,11Z,14Z,17Z))

Proteins
Phosphatidylserine synthase 1 (PTDSS1, P48651); Phosphatidylserine decarboxylase proenzyme (PISD, Q9UG56); Ethanolamine-phosphate cytidylyltransferase (PCYT2, Q99447); Choline/ethanolaminephosphotransferase 1 (CEPT1, Q9Y6K0); Choline kinase alpha (CHKA, P35790)

Metabolites
Adenosine diphosphate; Adenosine triphosphate; CDP-Ethanolamine; Carbon dioxide; Choline; Cytidine monophosphate; Cytidine triphosphate; DG(16:1(9Z)/20:4(8Z,11Z,14Z,17Z)/0:0); Ethanolamine; Hydrogen Ion; L-Serine; O-Phosphoethanolamine; PC(16:1(9Z)/20:4(8Z,11Z,14Z,17Z)); PE(16:1(9Z)/20:4(8Z,11Z,14Z,17Z)); PS(16:1(9Z)/20:4(8Z,11Z,14Z,17Z)); Pyrophosphate

References
PMID 22791820, PMID 10893425, PMID 19915674, PMID 1618328, PMID 16554811, PMID 15489334, PMID 9083101, PMID 14702039